One subsystem of Leptolyngbya_sp.O-77 (paromita98/RECONSTRUCTION-OF-GENOME-SCALE-METABOLIC-MODEL), a genome-scale metabolic model of an organism or community that the file does not name: 3 reactions and 1 gene.

- NAD + (S)-2-Hydroxyglutarate <=> H+ + NADH + 2-Oxoglutarate in the cytosol. (S)-alpha-hydroxyglutarate dehydrogenase (EC 1.1.1.399), encoded by NZ_AP017367_1_3996775_3995195. MetaNetX MNXR95630.
- NAD + 2-Hydroxyglutarate <=> H+ + NADH + 2-Oxoglutarate in the cytosol. rxn11732 (EC 1.1.1.399), encoded by NZ_AP017367_1_3996775_3995195. KEGG R08198; MetaNetX MNXR111769.
- NAD + (R)-2-Hydroxyglutarate <=> H+ + NADH + 2-Oxoglutarate in the cytosol. KETOGLUTREDUCT-RXN (EC 1.1.1.399), encoded by NZ_AP017367_1_3996775_3995195.

Subsystem: L-glutamate degradation XI (reductive Stickland reaction)